Organism: Mus musculus
Category: Metabolite Pathway / Metabolic

Summary
A triglyceride (TG, triacylglycerol, TAG, or triacylglyceride) is an ester derived from glycerol and three fatty acids. Triglycerides are the main constituents of body fat in humans and other animals, as well as vegetable fat. They are also present in the blood to enable the bidirectional transference of adipose fat and blood glucose from the liver, and are a major component of human skin oils. (Wikipedia) De novo biosynthesis of triglycerides is also known as the phosphatidic acid pathway, and it is mainly associated with the liver and adipose tissue. All membrane-localized enzymes are coloured dark green in the image. First, dihydroxyacetone phosphate (or glycerone phosphate) from glycolysis is used by the cytosolic enzyme glycerol-3-phosphate dehydrogenase [NAD(+)] to synthesize sn-glycerol 3-phosphate. Second, the mitochondrial outer membrane enzyme glycerol-3-phosphate acyltransferase esterifies an acyl-group to the sn-1 position of sn-glycerol 3-phosphate to form 1-acyl-sn-glycerol 3-phosphate (lysophosphatidic acid or LPA). The next three steps are localized to the endoplasmic reticulum membrane. The enzyme 1-acyl-sn-glycerol-3-phosphate acyltransferase converts LPA into phosphatidic acid (1,2-diacyl-sn-glycerol 3-phosphate) by esterifying an acyl-group to the sn-2 position of the glycerol backbone. Next, magnesium-dependent phosphatidate phosphatase catalyzes the conversion of phosphatidic acid into diacylglycerol. Last, the enzyme diacylglycerol O-acyltransferase synthesizes triacylglycerol from diacylglycerol and a fatty acyl-CoA.

Reactions among these elements
1. Dihydroxyacetone phosphate + NADH => Glycerol 3-phosphate + NAD; catalyst: Glycerol-3-phosphate dehydrogenase [NAD(+)], cytoplasmic (Gpd1)
2. Anteisopentacosanoyl-CoA + Glycerol 3-phosphate => Coenzyme A + LysoPA(a-25:0/0:0); catalyst: Glycerol-3-phosphate acyltransferase (Gpam)
3. LysoPA(a-25:0/0:0) + Isodocosanoyl-CoA => Coenzyme A + PA(a-25:0/i-22:0); catalyst: 1-Acyl-sn-glycerol-3-phosphate acyltransferase (Agpat2)
4. PA(a-25:0/i-22:0) + Water => DG(a-25:0/i-22:0/0:0) + Phosphate; catalyst: Phosphatidate phosphatase (Lpin1)
5. DG(a-25:0/i-22:0/0:0) + Isotridecanoyl-CoA => TG(a-25:0/i-22:0/i-13:0) + Coenzyme A; catalyst: Diacylglycerol O-acyltransferase

Proteins
Glycerol-3-phosphate dehydrogenase [NAD(+)], cytoplasmic (Gpd1, P13707)

Metabolites
Anteisopentacosanoyl-CoA; Coenzyme A; DG(a-25:0/i-22:0/0:0); Dihydroxyacetone phosphate; Glycerol 3-phosphate; Hydrogen Ion; Isodocosanoyl-CoA; Isotridecanoyl-CoA; LysoPA(a-25:0/0:0); NAD; NADH; PA(a-25:0/i-22:0); Phosphate; TG(a-25:0/i-22:0/i-13:0); Water

References
PMID 3027100, PMID 3755721, PMID 3015943, PMID 1721057, PMID 16682971, PMID 16141072, PMID 9299423, PMID 14656967, PMID 15367102, PMID 11792863, PMID 11138012, PMID 9789033

Pathway: De Novo Triacylglycerol Biosynthesis TG(a-25:0/i-22:0/i-13:0) (SMP0147280)